# Degradation of aromatic compounds - Haematobacter massiliensis
KEGG pathway hml01220
Organism: Haematobacter massiliensis (Prokaryotes > Bacteria > Alphaproteobacteria > Haematobacter)
Genes are placed on KEGG's reference pathway by orthology. The organism may not use every step.
Class: Pathway map

Catechol ortho-cleavage, catechol => 3-oxoadipate (module M00568, partly present):
1. Catechol => cis,cis-Muconate. Reaction R00817. No gene is listed for this step.
2. cis,cis-Muconate => (S)-5-Oxo-2,5-dihydrofuran-2-acetate. Reaction R06989. No gene is listed for this step.
3. (S)-5-Oxo-2,5-dihydrofuran-2-acetate <=> 2-Oxo-2,3-dihydrofuran-5-acetate (R06990, EC 5.3.3.4). Catalysed by muconolactone D-isomerase: catC (HmaOT1_14085).
4. 2-Oxo-2,3-dihydrofuran-5-acetate => 3-Oxoadipate. 2-Oxo-2,3-dihydrofuran-5-acetate + H2O <=> 3-Oxoadipate (R02991, EC 3.1.1.24). Catalysed by 3-oxoadipate enol-lactonase: pcaD (HmaOT1_14095).

Further reactions:
  Catechol => 2-Hydroxymuconate semialdehyde. Catechol + Oxygen <=> 2-Hydroxymuconate semialdehyde (R00816, EC 1.13.11.2). Catalysed by catechol 2,3-dioxygenase: HmaOT1_14005; catechol 2,3-dioxygenase: HmaOT1_10250.
  4-Methylcatechol => 2-Hydroxy-5-methyl-cis,cis-muconic semialdehyde. 4-Methylcatechol + Oxygen <=> 2-Hydroxy-5-methyl-cis,cis-muconic semialdehyde (R05295, EC 1.13.11.2). Catalysed by catechol 2,3-dioxygenase: HmaOT1_14005; catechol 2,3-dioxygenase: HmaOT1_10250.
  trans-Cinnamate => cis-3-(3-Carboxyethenyl)-3,5-cyclohexadiene-1,2-diol. trans-Cinnamate + Oxygen + NADH + H+ <=> cis-3-(3-Carboxyethenyl)-3,5-cyclohexadiene-1,2-diol + NAD+ (R06783, EC 1.14.12.19). Catalysed by 3-phenylpropionate/trans-cinnamate dioxygenase ferredoxin reductase component: HmaOT1_02575, HmaOT1_13840.
  p-Tolualdehyde => Toluate. p-Tolualdehyde + NADP+ + H2O <=> Toluate + NADPH + H+ (R05289, EC 1.2.1.28). Catalysed by benzaldehyde dehydrogenase (NAD): HmaOT1_17070.
  2-Methylbenzaldehyde => o-Toluate. 2-Methylbenzaldehyde + NADP+ + H2O <=> o-Toluate + NADPH + H+ (R05663, EC 1.2.1.28). Catalysed by benzaldehyde dehydrogenase (NAD): HmaOT1_17070.
  3-Methylbenzaldehyde => m-Methylbenzoate. 3-Methylbenzaldehyde + NADP+ + H2O <=> m-Methylbenzoate + NADPH + H+ (R05664, EC 1.2.1.28). Catalysed by benzaldehyde dehydrogenase (NAD): HmaOT1_17070.
  Benzaldehyde => Benzoate. Benzaldehyde + NAD+ + H2O <=> Benzoate + NADH + H+ (R01419, EC 1.2.1.28). Catalysed by benzaldehyde dehydrogenase (NAD): HmaOT1_17070.
  2-Hydroxycyclohexane-1-carbonyl-CoA => 2-Oxocyclohexane-1-carbonyl-CoA. 2-Hydroxycyclohexane-1-carbonyl-CoA + NAD+ <=> 2-Oxocyclohexane-1-carbonyl-CoA + NADH + H+ (R05582, EC 1.1.1.-). Catalysed by 2-hydroxycyclohexanecarboxyl-CoA dehydrogenase: HmaOT1_17285.
  2-Oxocyclohexane-1-carbonyl-CoA => Pimeloyl-CoA. 2-Oxocyclohexane-1-carbonyl-CoA + H2O <=> Pimeloyl-CoA (R05592, EC 3.1.2.-). Catalysed by 2-ketocyclohexanecarboxyl-CoA hydrolase: badI (HmaOT1_17290).
  3,4-Dihydroxybenzoate => 3-Carboxy-cis,cis-muconate. 3,4-Dihydroxybenzoate + Oxygen <=> 3-Carboxy-cis,cis-muconate (R01631, EC 1.13.11.3). Catalysed by protocatechuate 3,4-dioxygenase, alpha subunit: pcaG (HmaOT1_17450); protocatechuate 3,4-dioxygenase, beta subunit: pcaH (HmaOT1_17445).
  3-Carboxy-cis,cis-muconate => 2-Carboxy-2,5-dihydro-5-oxofuran-2-acetate. 2-Carboxy-2,5-dihydro-5-oxofuran-2-acetate <=> 3-Carboxy-cis,cis-muconate (R03307, EC 5.5.1.2). Catalysed by 3-carboxy-cis,cis-muconate cycloisomerase: HmaOT1_17460.
  2-Carboxy-2,5-dihydro-5-oxofuran-2-acetate => 2-Oxo-2,3-dihydrofuran-5-acetate. 2-Carboxy-2,5-dihydro-5-oxofuran-2-acetate <=> 2-Oxo-2,3-dihydrofuran-5-acetate + CO2 (R03470, EC 4.1.1.44). Catalysed by 4-carboxymuconolactone decarboxylase: HmaOT1_06290, pcaC (HmaOT1_17440).
  4-Hydroxybenzoate => 3,4-Dihydroxybenzoate. 4-Hydroxybenzoate + Oxygen + NADPH + H+ <=> 3,4-Dihydroxybenzoate + NADP+ + H2O (R01298, EC 1.14.13.2). Catalysed by p-hydroxybenzoate 3-monooxygenase: pobA (HmaOT1_17860).
  2,3-Dihydroxytoluene => 2-Hydroxy-6-keto-2,4-heptadienoate. 2,3-Dihydroxytoluene + Oxygen <=> 2-Hydroxy-6-keto-2,4-heptadienoate (R04089, EC 1.13.11.2). Catalysed by catechol 2,3-dioxygenase: HmaOT1_14005; catechol 2,3-dioxygenase: HmaOT1_10250.
  3-Hydroxybenzaldehyde => 3-Hydroxybenzoate. 3-Hydroxybenzaldehyde + NAD+ + H2O <=> 3-Hydroxybenzoate + NADH + H+ (R07667, EC 1.2.1.28). Catalysed by benzaldehyde dehydrogenase (NAD): HmaOT1_17070.
  3-Vinylcatechol => 2-Hydroxy-6-oxoocta-2,4,7-trienoate. 3-Vinylcatechol + Oxygen <=> 2-Hydroxy-6-oxoocta-2,4,7-trienoate (R05404, EC 1.13.11.2). Catalysed by catechol 2,3-dioxygenase: HmaOT1_14005; catechol 2,3-dioxygenase: HmaOT1_10250.
  Phenylpropanoate => cis-3-(Carboxy-ethyl)-3,5-cyclo-hexadiene-1,2-diol. Phenylpropanoate + Oxygen + NADH + H+ <=> cis-3-(Carboxy-ethyl)-3,5-cyclo-hexadiene-1,2-diol + NAD+ (R06782, EC 1.14.12.19). Catalysed by 3-phenylpropionate/trans-cinnamate dioxygenase ferredoxin reductase component: HmaOT1_02575, HmaOT1_13840.
  1-Hydroxymethylnaphthalene => 1-Naphthaldehyde. 1-Hydroxymethylnaphthalene + NAD+ <=> 1-Naphthaldehyde + NADH + H+ (R06917, EC 1.1.1.1). Catalysed by S-(hydroxymethyl)glutathione dehydrogenase / alcohol dehydrogenase: HmaOT1_01905, HmaOT1_09235; alcohol dehydrogenase, propanol-preferring: adhP (HmaOT1_04075).
  (2-Naphthyl)methanol => 2-Naphthaldehyde. (2-Naphthyl)methanol + NAD+ <=> 2-Naphthaldehyde + NADH + H+ (R06927, EC 1.1.1.1). Catalysed by S-(hydroxymethyl)glutathione dehydrogenase / alcohol dehydrogenase: HmaOT1_01905, HmaOT1_09235; alcohol dehydrogenase, propanol-preferring: adhP.
